Monobactam biosynthesis - Acetobacter pasteurianus IFO 3283-01
KEGG pathway apt00261
Organism: Acetobacter pasteurianus IFO 3283-01 (Prokaryotes > Bacteria > Alphaproteobacteria > Acetobacter)
Genes are placed on KEGG's reference pathway by orthology. The organism may not use every step.
Class: Metabolism > Biosynthesis of other secondary metabolites

Monobactams are beta-lactam antibiotics containing a monocyclic beta-lactam nucleus, which is structurally different from penicillin and cephalosporin core structures with another fused ring. This diagram shows biosynthesis of nocardicin A, a naturally occurring monobactam, via the pentapeptide formed by condensation of L-4-hydroxyphenylglycine (L-pHPG), L-arginine and L-serine. Other naturally occurring monobactams are also shown but the biosynthetic pathway is not yet fully characterized. Sulfazecin and other 3-aminomonobactamic acid derivatives are derived from serine or threonine, and tabtoxinine-beta-lactam is a phytotoxin. Aztreonam, a synthetic monobactam originally isolated as SQ 26,180 from Chromobacterium violaceum, is the first clinically used monobactam.

## Reactions
* L-Aspartate => 4-Phospho-L-aspartate. ATP + L-Aspartate <=> ADP + 4-Phospho-L-aspartate (R00480, EC 2.7.2.4). Catalysed by aspartate kinase: APA01_11270.
* Sulfate => Adenylyl sulfate. ATP + Sulfate <=> Diphosphate + Adenylyl sulfate (R00529, EC 2.7.7.4). Catalysed by bifunctional enzyme CysN/CysC: APA01_11630; sulfate adenylyltransferase subunit 2: APA01_11620.
* Pyruvate + L-Aspartate 4-semialdehyde => (2S,4S)-4-Hydroxy-2,3,4,5-tetrahydrodipicolinate. L-Aspartate 4-semialdehyde + Pyruvate <=> (2S,4S)-4-Hydroxy-2,3,4,5-tetrahydrodipicolinate + H2O (R10147, EC 4.3.3.7). Catalysed by 4-hydroxy-tetrahydrodipicolinate synthase: APA01_11860.
* (2S,4S)-4-Hydroxy-2,3,4,5-tetrahydrodipicolinate => 2,3,4,5-Tetrahydrodipicolinate. 2,3,4,5-Tetrahydrodipicolinate + NAD+ + H2O <=> (2S,4S)-4-Hydroxy-2,3,4,5-tetrahydrodipicolinate + NADH + H+ (R04198, EC 1.17.1.8). Catalysed by 4-hydroxy-tetrahydrodipicolinate reductase: APA01_02920.
* (2S,4S)-4-Hydroxy-2,3,4,5-tetrahydrodipicolinate => 2,3,4,5-Tetrahydrodipicolinate. 2,3,4,5-Tetrahydrodipicolinate + NADP+ + H2O <=> (2S,4S)-4-Hydroxy-2,3,4,5-tetrahydrodipicolinate + NADPH + H+ (R04199, EC 1.17.1.8). Catalysed by 4-hydroxy-tetrahydrodipicolinate reductase: APA01_02920.

## Other genes on the map
* APA01_00300: aspartate-semialdehyde dehydrogenase [K00133; EC 1.2.1.11]
